Model Exported from COBRA Toolbox (maranasgroup/iPotri3463): Reactions with no subsystem (part 4 of 15)
Organism: an organism or community that the file does not name
2054 reactions and 3018 genes.

418. serine--pyruvate aminotransferase (EC-2.6.1.44)
   L-alanine + glyoxylate -> glycine + pyruvate  (unknownCompartment1)
   Genes: COBRAProtein1835 or COBRAProtein2978 or COBRAProtein1087 or COBRAProtein225 or COBRAProtein1991 or COBRAProtein1532 or COBRAProtein1543 or COBRAProtein1315 or COBRAProtein1774

419. CTP synthase (EC-6.3.4.2)
   H2O + ATP + L-glutamine + UTP -> 2 H + ADP + phosphate + L-glutamate + CTP  (unknownCompartment1)
   Genes: COBRAProtein2105 or COBRAProtein71 or COBRAProtein773 or COBRAProtein2106 or COBRAProtein2674 or COBRAProtein1678

420. serine--pyruvate aminotransferase (EC-2.6.1.44)
   L-alanine + glyoxylate -> pyruvate + glycine  (unknownCompartment1)
   Genes: COBRAProtein1835 or COBRAProtein2978 or COBRAProtein1087 or COBRAProtein225 or COBRAProtein1991 or COBRAProtein1532 or COBRAProtein1543 or COBRAProtein1315 or COBRAProtein1774

421. L-lactate dehydrogenase (EC-1.1.1.27)
   H + NADH + pyruvate -> (S)-lactate + NAD  (unknownCompartment1)
   Genes: COBRAProtein729 or COBRAProtein120

422. lactaldehyde dehydrogenase
   H2O + (S)-lactaldehyde + NAD <-> 2 H + (S)-lactate + NADH  (unknownCompartment1)
   Genes: COBRAProtein1072 or COBRAProtein2073 or COBRAProtein1704 or COBRAProtein572 or COBRAProtein2394 or COBRAProtein361 or COBRAProtein1157 or COBRAProtein162 or COBRAProtein2805 or COBRAProtein689 or COBRAProtein478 or COBRAProtein3181 or COBRAProtein1490 or COBRAProtein232 or COBRAProtein3180

423. (S)-lactate transfer reaction
   (S)-lactate (l_lactate_c[c][L]) <-> (S)-lactate (l_lactate_x[x][L])  (unknownCompartment1)

424. lactaldehyde dehydrogenase
   H2O + NAD + (S)-lactaldehyde <-> 2 H + NADH + (S)-lactate  (unknownCompartment1)
   Genes: COBRAProtein1072 or COBRAProtein2073 or COBRAProtein1704 or COBRAProtein572 or COBRAProtein2394 or COBRAProtein361 or COBRAProtein1157 or COBRAProtein162 or COBRAProtein2805 or COBRAProtein689 or COBRAProtein478 or COBRAProtein3181 or COBRAProtein1490 or COBRAProtein232 or COBRAProtein3180

425. serine--pyruvate aminotransferase (EC-2.6.1.51)
   pyruvate + L-serine -> L-alanine + hydroxypyruvate  (unknownCompartment1)
   Genes: COBRAProtein225 or COBRAProtein1835

426. 8-amino-7-oxononanoate synthase (EC-2.3.1.47)
   L-alanine + a pimeloyl-acp <-> H + CO2 + a holo-acyl-carrier protein + 8-amino-7-oxononanoate  (unknownCompartment1)
   Genes: COBRAProtein122

427. -
   8-amino-7-oxononanoate (8_amino_7_oxononanoate_c[c][L]) -> 8-amino-7-oxononanoate (8_amino_7_oxononanoate_m[m][L])  (unknownCompartment1)

428. 8-amino-7-oxononanoate synthase (EC-2.3.1.47)
   L-alanine + a pimeloyl-acp <-> H + CO2 + a holo-acyl-carrier protein + 8-amino-7-oxononanoate  (unknownCompartment1)
   Genes: COBRAProtein122

429. stearoyl-acp elongase/decarboxylase (EC-2.3.1)
   2 H + malonyl-CoA + a stearoyl-acp <-> CoA + 2 CO2 + a holo-acyl-carrier protein + 1-nonadecene  (unknownCompartment1)
   Genes: COBRAProtein820 or COBRAProtein819

430. a holo-acyl-carrier protein transfer reaction
   a holo-acyl-carrier protein (acp_c[c][L]) <-> a holo-acyl-carrier protein (acp_m[m][L])  (unknownCompartment1)

431. malonyl-CoA-ACP transacylase (EC-2.3.1.86,EC-2.3.1.85,EC-2.3.1.39)
   H + a holo-acyl-carrier protein + malonyl-CoA -> CoA + a malonyl-acp  (unknownCompartment1)
   Genes: COBRAProtein243 or COBRAProtein1862

432. a malonyl-acp transfer reaction
   a malonyl-acp (malonyl_acp_c[c][L]) <-> a malonyl-acp (malonyl_acp_m[m][L])  (unknownCompartment1)

433. 3-oxo-palmitoyl-acyl-carrier protein synthase (EC-2.3.1.41)
   a malonyl-acp + a myristoyl-acp -> CO2 + a 3-oxo-palmitoyl-acp + a holo-acyl-carrier protein  (unknownCompartment1)
   Genes: COBRAProtein933 or COBRAProtein2232

434. 3-oxo-palmitoyl-acyl-carrier protein reductase (EC-2.3.1.86,EC-2.3.1.85,EC-1.1.1.100)
   H + NADPH + a 3-oxo-palmitoyl-acp -> NADP + a (3R)-3-hydroxypalmitoyl-acp  (unknownCompartment1)
   Genes: COBRAProtein3464 or COBRAProtein1768 or COBRAProtein1997 or COBRAProtein2890

435. 4.2.1.59: 3-hydroxyacyl-acyl-carrier-protein dehydratase
   a (3R)-3-hydroxypalmitoyl-acp -> H2O + a trans hexadecenoyl-acp  (unknownCompartment1)
   Genes: COBRAProtein197 or COBRAProtein650

436. trans hexadecenoyl-acp reductase (EC-1.3.1.9)
   NADH + H + a trans hexadecenoyl-acp -> NAD + a palmitoyl-acp  (unknownCompartment1)
   Genes: COBRAProtein2901 or COBRAProtein13 or COBRAProtein821 or COBRAProtein3424 or COBRAProtein3010

437. 3-oxo-stearoyl-acyl-carrier protein synthase (EC-2.3.1.41)
   H + a palmitoyl-acp + malonyl-CoA -> CoA + CO2 + a 3-oxo-stearoyl-acp  (unknownCompartment1)
   Genes: COBRAProtein1350

438. 3-oxo-stearoyl-acyl-carrier protein reductase (EC-2.3.1.86,EC-1.1.1.100)
   H + NADPH + a 3-oxo-stearoyl-acp -> NADP + a (3R)-3-hydroxystearoyl-acp  (unknownCompartment1)
   Genes: COBRAProtein3464 or COBRAProtein1768 or COBRAProtein1997 or COBRAProtein2890

439. a (3R)-3-hydroxystearoyl-acp transfer reaction
   a (3R)-3-hydroxystearoyl-acp (r_3_hydroxystearoyl_acps_c[c][L]) <-> a (3R)-3-hydroxystearoyl-acp (r_3_hydroxystearoyl_acps_m[m][L])  (unknownCompartment1)

440. stearoyl-acyl-carrier-protein 9-desaturase
   oxygen + 2 a reduced ferredoxin iron-sulfur cluster + a palmitoyl-acp -> 2 H + 2 H2O + 2 an oxidized ferredoxin iron-sulfur cluster + a palmitoleoyl-acp  (unknownCompartment1)
   Genes: COBRAProtein1674 or COBRAProtein2110 or COBRAProtein2548 or COBRAProtein1162 or COBRAProtein3365 or COBRAProtein2111

441. a palmitoleoyl-acp transfer reaction
   a palmitoleoyl-acp (palmitoleoyl_acps_c[c][L]) <-> a palmitoleoyl-acp (palmitoleoyl_acps_m[m][L])  (unknownCompartment1)

442. oleoyl-acyl-carrier-protein hydrolase
   H2O + a palmitoyl-acp -> 2 H + palmitate + a holo-acyl-carrier protein  (unknownCompartment1)
   Genes: COBRAProtein1369 or COBRAProtein1723 or COBRAProtein2054 or COBRAProtein1368 or COBRAProtein2414 or COBRAProtein3177

443. palmitate transfer reaction
   palmitate (palmitate_c[c][L]) <-> palmitate (palmitate_m[m][L])  (unknownCompartment1)

444. beta-ketoacyl-ACP synthase (EC-2.3.1.180)
   H + a malonyl-acp + acetyl-CoA -> CoA + CO2 + an acetoacetyl-acp  (unknownCompartment1)
   Genes: COBRAProtein731 or COBRAProtein118

445. acetoacetyl-acyl-carrier protein reductase (EC-2.3.1.86,EC-2.3.1.85,EC-1.1.1.100)
   H + NADPH + an acetoacetyl-acp -> NADP + a (3R)-3-hydroxybutanoyl-acp  (unknownCompartment1)
   Genes: COBRAProtein3464 or COBRAProtein1768 or COBRAProtein1997 or COBRAProtein2890

446. (3R)-3-hydroxybutanoyl-acyl-carrier-protein hydratase (EC-2.3.1.86,EC-2.3.1.85,EC-4.2.1.59)
   a (3R)-3-hydroxybutanoyl-acp -> H2O + a crotonyl-acp  (unknownCompartment1)
   Genes: COBRAProtein197 or COBRAProtein650

447. crotonyl-acp reductase (EC-1.3.1.9)
   NADH + H + a crotonyl-acp -> NAD + a butanoyl-acp  (unknownCompartment1)
   Genes: COBRAProtein2901 or COBRAProtein13 or COBRAProtein821 or COBRAProtein3424 or COBRAProtein3010

448. 3-oxo-hexanoyl-acyl-carrier protein synthase (EC-2.3.1.41)
   a malonyl-acp + a butanoyl-acp -> CO2 + a holo-acyl-carrier protein + a 3-oxo-hexanoyl-acp  (unknownCompartment1)
   Genes: COBRAProtein933 or COBRAProtein2232

449. -
   3 oxo hexanoyl acps c <-> a 3-oxo-hexanoyl-acp  (unknownCompartment1)

450. 3-oxo-dodecanoyl-acyl-carrier protein synthase (EC-2.3.1.41)
   a malonyl-acp + a decanoyl-acp -> CO2 + a holo-acyl-carrier protein + a 3-oxo-dodecanoyl-acp  (unknownCompartment1)
   Genes: COBRAProtein933 or COBRAProtein2232

451. 3-oxo-dodecanoyl-acyl-carrier protein reductase (EC-2.3.1.86,EC-2.3.1.85,EC-1.1.1.100)
   H + NADPH + a 3-oxo-dodecanoyl-acp -> NADP + a (3R)-3-hydroxydodecanoyl-acp  (unknownCompartment1)
   Genes: COBRAProtein3464 or COBRAProtein1768 or COBRAProtein1997 or COBRAProtein2890

452. 4.2.1.59: 3-hydroxyacyl-acyl-carrier-protein dehydratase
   a (3R)-3-hydroxydodecanoyl-acp -> H2O + a (2E)-dodec-2-enoyl-acp  (unknownCompartment1)
   Genes: COBRAProtein197 or COBRAProtein650

453. trans dodec-2-enoyl-acp reductase (EC-1.3.1.9)
   NADH + H + a (2E)-dodec-2-enoyl-acp -> NAD + a dodecanoyl-acp  (unknownCompartment1)
   Genes: COBRAProtein13 or COBRAProtein821 or COBRAProtein3424 or COBRAProtein3010 or COBRAProtein2901

454. dodecanoyl-acyl-carrier-protein hydrolase
   H2O + a dodecanoyl-acp -> 2 H + a holo-acyl-carrier protein + laurate  (unknownCompartment1)
   Genes: COBRAProtein1369 or COBRAProtein1723 or COBRAProtein2054 or COBRAProtein1368 or COBRAProtein2414 or COBRAProtein3177

455. laurate transfer reaction
   laurate (dodecanoate_c[c][L]) <-> laurate (dodecanoate_m[m][L])  (unknownCompartment1)

456. long-chain-fatty-acid—CoA ligase
   ATP + CoA + laurate -> AMP + diphosphate + lauroyl-CoA  (unknownCompartment1)
   Genes: COBRAProtein2455 or COBRAProtein2071 or COBRAProtein1505 or COBRAProtein1706 or COBRAProtein1517 or COBRAProtein1518 or COBRAProtein1110 or COBRAProtein648 or COBRAProtein2024

457. lauroyl-CoA thioesterase (EC-3.1.2.2)
   H2O + lauroyl-CoA -> H + CoA + laurate  (unknownCompartment1)
   Genes: COBRAProtein2990 or COBRAProtein541 or COBRAProtein936 or COBRAProtein2724 or COBRAProtein623 or COBRAProtein673 or COBRAProtein218 or COBRAProtein937 or COBRAProtein2647 or COBRAProtein1829

458. beta-ketomeristoyl-acp synthase (EC-2.3.1.86,EC-2.3.1.85,EC-2.3.1.41)
   a malonyl-acp + a dodecanoyl-acp -> CO2 + a holo-acyl-carrier protein + a 3-oxo-myristoyl-acp  (unknownCompartment1)
   Genes: COBRAProtein933 or COBRAProtein2232

459. 3-oxo-meristoyl-acyl-carrier protein reductase (EC-2.3.1.86,EC-2.3.1.85,EC-1.1.1.100)
   H + NADPH + a 3-oxo-myristoyl-acp -> NADP + a (3R)-3-hydroxymyristoyl-acp  (unknownCompartment1)
   Genes: COBRAProtein3464 or COBRAProtein1768 or COBRAProtein1997 or COBRAProtein2890

460. 4.2.1.59: 3-hydroxyacyl-acyl-carrier-protein dehydratase
   a (3R)-3-hydroxymyristoyl-acp -> H2O + a trans tetradec-2-enoyl-acp  (unknownCompartment1)
   Genes: COBRAProtein197 or COBRAProtein650

461. trans tetradec-2-enoyl-acp reductase (EC-1.3.1.9)
   NADH + H + a trans tetradec-2-enoyl-acp -> NAD + a myristoyl-acp  (unknownCompartment1)
   Genes: COBRAProtein2901 or COBRAProtein13 or COBRAProtein821 or COBRAProtein3424 or COBRAProtein3010

462. 3-oxo-decanoyl-acyl-carrier protein synthase (EC-2.3.1.41)
   a malonyl-acp + an octanoyl-acp -> CO2 + a holo-acyl-carrier protein + a 3-oxo-decanoyl-acp  (unknownCompartment1)
   Genes: COBRAProtein933 or COBRAProtein2232

463. 3-oxo-decanoyl-acyl-carrier protein reductase (EC-2.3.1.86,EC-2.3.1.85,EC-1.1.1.100)
   H + NADPH + a 3-oxo-decanoyl-acp -> NADP + a (3R)-3-hydroxydecanoyl-acp  (unknownCompartment1)
   Genes: COBRAProtein3464 or COBRAProtein1768 or COBRAProtein1997 or COBRAProtein2890

464. 4.2.1.59: 3-hydroxyacyl-acyl-carrier-protein dehydratase
   a (3R)-3-hydroxydecanoyl-acp -> H2O + a (2E)-dec-2-enoyl-acp  (unknownCompartment1)
   Genes: COBRAProtein197 or COBRAProtein650

465. trans-Delta2-decenoyl-acp-reductase (EC-1.3.1.9)
   NADH + H + a (2E)-dec-2-enoyl-acp -> NAD + a decanoyl-acp  (unknownCompartment1)
   Genes: COBRAProtein2901 or COBRAProtein13 or COBRAProtein821 or COBRAProtein3424 or COBRAProtein3010

466. 1-nonadecene transfer reaction
   1-nonadecene (cpd_14220_c[c][L]) <-> 1-nonadecene (cpd_14220_m[m][L])  (unknownCompartment1)

467. 3-oxo-cis-vaccenoyl-acp synthase (EC-2.3.1.179)
   a malonyl-acp + a palmitoleoyl-acp <-> CO2 + a holo-acyl-carrier protein + a 3-oxo-cis-vacc-11-enoyl-acp  (unknownCompartment1)
   Genes: COBRAProtein1350 or COBRAProtein691 or COBRAProtein3161

468. stearoyl-acp elongase/decarboxylase (EC-2.3.1)
   2 H + malonyl-CoA + a stearoyl-acp <-> 2 CO2 + CoA + a holo-acyl-carrier protein + 1-nonadecene  (unknownCompartment1)
   Genes: COBRAProtein820 or COBRAProtein819

469. gamma aminobutyrate transaminase (EC-2.6.1.96)
   4-aminobutanoate + pyruvate <-> succinate semialdehyde + L-alanine  (unknownCompartment1)
   Genes: COBRAProtein2880 or COBRAProtein1237

470. hydroxypyruvate transfer reaction
   hydroxypyruvate (oh_pyr_c[c][L]) <-> hydroxypyruvate (oh_pyr_x[x][L])  (unknownCompartment1)

471. serine:glyoxylate aminotransferase (EC-1.1.1.81)
   NAD + D-glycerate <-> H + NADH + hydroxypyruvate  (unknownCompartment1)
   Genes: COBRAProtein225 or COBRAProtein1835

472. hydroxypyruvate transfer reaction
   hydroxypyruvate (oh_pyr_c[c][L]) <-> hydroxypyruvate (oh_pyr_m[m][L])  (unknownCompartment1)

473. hydroxypyruvate reductase (EC-1.1.1.29)
   NADH + H + hydroxypyruvate -> NAD + D-glycerate  (unknownCompartment1)
   Genes: COBRAProtein974 or COBRAProtein2649 or COBRAProtein537 or COBRAProtein738 or COBRAProtein2635 or COBRAProtein2636 or COBRAProtein2634 or COBRAProtein536 or COBRAProtein2531 or COBRAProtein546 or COBRAProtein113

474. tartronate semialdehyde reductase (EC-1.1.1)
   NAD + D-glycerate <-> NADH + H + tartronate semialdehyde  (unknownCompartment1)
   Genes: COBRAProtein199 or COBRAProtein3188

475. tartronate semialdehyde reductase (EC-1.1.1.60)
   H + NADPH + tartronate semialdehyde -> NADP + D-glycerate  (unknownCompartment1)
   Genes: COBRAProtein199 or COBRAProtein3188

476. tartronate semialdehyde transfer reaction
   tartronate semialdehyde (tartronate_s_ald_c[c][L]) <-> tartronate semialdehyde (tartronate_s_ald_m[m][L])  (unknownCompartment1)

477. pyruvate decarboxylase (EC-4.1.1.1)
   H + pyruvate -> CO2 + acetaldehyde  (unknownCompartment1)
   Genes: COBRAProtein1310 or COBRAProtein3100 or COBRAProtein1859 or COBRAProtein2965 or COBRAProtein2225 or COBRAProtein3415 or COBRAProtein3447 or COBRAProtein861

478. aldehyde dehydrogenase (NADP)
   NADP + H2O + acetaldehyde -> NADPH + 2 H + acetate  (unknownCompartment1)
   Genes: COBRAProtein232

479. acetyl-CoA synthetase (AMP-forming) (EC-6.2.1.1)
   CoA + ATP + acetate -> diphosphate + AMP + acetyl-CoA  (unknownCompartment1)
   Genes: COBRAProtein2694 or COBRAProtein4 or COBRAProtein2790 or COBRAProtein1706 or COBRAProtein5 or COBRAProtein2071

480. acetyl-CoA transfer reaction
   acetyl-CoA (acetyl_coa_c[c][L]) <-> acetyl-CoA (acetyl_coa_x[x][L])  (unknownCompartment1)

481. serine acetyltransferase (EC-2.3.1.30)
   acetyl-CoA + L-serine -> CoA + O-acetyl-L-serine  (unknownCompartment1)
   Genes: COBRAProtein2864 or COBRAProtein330 or COBRAProtein2536 or COBRAProtein2227 or COBRAProtein1105 or COBRAProtein329

482. O-acetyl-L-serine transfer reaction
   O-acetyl-L-serine (acetylserine_c[c][L]) <-> O-acetyl-L-serine (acetylserine_x[x][L])  (unknownCompartment1)

483. geraniol acetyl CoA acetyltransferase (EC-2.3.1.84)
   acetyl-CoA + geraniol -> CoA + geranyl acetate  (unknownCompartment1)
   Genes: COBRAProtein1630 or COBRAProtein1632 or COBRAProtein2262 or COBRAProtein1633 or COBRAProtein2261 or COBRAProtein1634 or COBRAProtein1631 or COBRAProtein2263 or COBRAProtein428

484. geranyl acetate esterase (EC-3.1.1)
   H2O + geranyl acetate -> H + geraniol + acetate  (unknownCompartment1)

485. acetyl-CoA synthetase (AMP-forming) (EC-6.2.1.1)
   CoA + ATP + acetate -> AMP + diphosphate + acetyl-CoA  (unknownCompartment1)
   Genes: COBRAProtein2694 or COBRAProtein4 or COBRAProtein2790 or COBRAProtein1706 or COBRAProtein5 or COBRAProtein2071

486. citrate synthase (EC-2.3.3.16,EC-2.3.3.1)
   H2O + acetyl-CoA + oxaloacetate -> H + CoA + citrate  (unknownCompartment1)
   Genes: COBRAProtein2932 or COBRAProtein772 or COBRAProtein1820 or COBRAProtein209 or COBRAProtein2696

487. citrate transfer reaction
   citrate (cit_c[c][L]) <-> citrate (cit_x[x][L])  (unknownCompartment1)

488. N-acetylglucosaminylphosphatidylinositol deacetylase (EC-3.5.1.89)
   H2O + a 6-(N-acetyl-alpha-D-glucosaminyl)-1-phosphatidyl-1D-myo-inositol <-> acetate + 6-(alpha-D-glucosaminyl)-1-phosphatidyl-1D-myo-inositol  (unknownCompartment1)
   Genes: COBRAProtein2773 or COBRAProtein2365

489. beta-pyrazole-1-ylalanine synthase (EC-2.5.1.51)
   pyrazole + O-acetyl-L-serine <-> H + acetate + 3-(pyrazol-1-yl)-L-alanine  (unknownCompartment1)
   Genes: COBRAProtein1047 or COBRAProtein1048 or COBRAProtein1049 or COBRAProtein2468

490. mimosine synthase (EC-2.5.1.52)
   O-acetyl-L-serine + 3,4-dihydroxypyridin <-> 2 H + acetate + L-mimosine  (unknownCompartment1)
   Genes: COBRAProtein1047 or COBRAProtein1048 or COBRAProtein1049 or COBRAProtein2468

491. L-mimosine transfer reaction
   L-mimosine (amino_etcetera_pyridin_1_yl_propanoate_c[c][L]) <-> L-mimosine (amino_etcetera_pyridin_1_yl_propanoate_er[er][L])  (unknownCompartment1)

492. mimosine synthase (EC-2.5.1.52)
   O-acetyl-L-serine + 3,4-dihydroxypyridin <-> 2 H + acetate + L-mimosine  (unknownCompartment1)
   Genes: COBRAProtein1047 or COBRAProtein1048 or COBRAProtein1049 or COBRAProtein2468

493. acetyl-CoA synthetase (AMP-forming) (EC-6.2.1.1)
   CoA + ATP + acetate -> acetyl-CoA + diphosphate + AMP  (unknownCompartment1)
   Genes: COBRAProtein2694 or COBRAProtein4 or COBRAProtein2790 or COBRAProtein1706 or COBRAProtein5 or COBRAProtein2071

494. citrate synthase (EC-2.3.3.16,EC-2.3.3.1)
   H2O + acetyl-CoA + oxaloacetate -> H + CoA + citrate  (unknownCompartment1)
   Genes: COBRAProtein2932 or COBRAProtein772 or COBRAProtein1820 or COBRAProtein209 or COBRAProtein2696

495. citrate transfer reaction
   citrate (cit_c[c][L]) <-> citrate (cit_er[er][L])  (unknownCompartment1)

496. 3-(pyrazol-1-yl)-L-alanine transfer reaction
   3-(pyrazol-1-yl)-L-alanine (cpd_670_c[c][L]) <-> 3-(pyrazol-1-yl)-L-alanine (cpd_670_g[g][L])  (unknownCompartment1)

497. beta-pyrazole-1-ylalanine synthase (EC-2.5.1.51)
   O-acetyl-L-serine + pyrazole <-> H + acetate + 3-(pyrazol-1-yl)-L-alanine  (unknownCompartment1)
   Genes: COBRAProtein1047 or COBRAProtein1048 or COBRAProtein1049 or COBRAProtein2468

498. N-acetylglucosaminylphosphatidylinositol deacetylase (EC-3.5.1.89)
   H2O + a 6-(N-acetyl-alpha-D-glucosaminyl)-1-phosphatidyl-1D-myo-inositol <-> acetate + 6-(alpha-D-glucosaminyl)-1-phosphatidyl-1D-myo-inositol  (unknownCompartment1)
   Genes: COBRAProtein2773 or COBRAProtein2365

499. acetyl-CoA synthetase (AMP-forming) (EC-6.2.1.1)
   CoA + ATP + acetate -> diphosphate + AMP + acetyl-CoA  (unknownCompartment1)
   Genes: COBRAProtein2694 or COBRAProtein4 or COBRAProtein2790 or COBRAProtein1706 or COBRAProtein5 or COBRAProtein2071

500. citrate synthase (EC-2.3.3.16,EC-2.3.3.1)
   H2O + acetyl-CoA + oxaloacetate -> H + CoA + citrate  (unknownCompartment1)
   Genes: COBRAProtein2932 or COBRAProtein772 or COBRAProtein1820 or COBRAProtein209 or COBRAProtein2696

501. citrate transfer reaction
   citrate (cit_c[c][L]) <-> citrate (cit_g[g][L])  (unknownCompartment1)

502. 6-(alpha-D-glucosaminyl)-1-phosphatidyl-1D-myo-inositol transfer reaction
   6-(alpha-D-glucosaminyl)-1-phosphatidyl-1D-myo-inositol (cpd_1113_c[c][L]) <-> 6-(alpha-D-glucosaminyl)-1-phosphatidyl-1D-myo-inositol (cpd_1113_g[g][L])  (unknownCompartment1)

503. Pyrazolylalanine synthase (EC-4.2.1.50)
   pyrazole + L-serine <-> H2O + 3-(pyrazol-1-yl)-L-alanine  (unknownCompartment1)
   Genes: COBRAProtein1047 or COBRAProtein1048 or COBRAProtein1049 or COBRAProtein2468

504. phenylalanine ammonia-lyase (EC-4.3.1.25,EC-4.3.1.24)
   L-phenylalanine -> ammonium + trans-cinnamate  (unknownCompartment1)
   Genes: COBRAProtein1338 or COBRAProtein2934 or COBRAProtein2149 or COBRAProtein1639 or COBRAProtein2148

505. cinnamate:CoA ligase (EC-6.2.1)
   CoA + ATP + trans-cinnamate -> diphosphate + AMP + (E)-cinnamoyl-CoA  (unknownCompartment1)
   Genes: COBRAProtein2866 or COBRAProtein3300 or COBRAProtein2523 or COBRAProtein1247 or COBRAProtein2522 or COBRAProtein1104 or COBRAProtein2520 or COBRAProtein3301 or COBRAProtein830 or COBRAProtein2889 or COBRAProtein20 or COBRAProtein3303 or COBRAProtein427 or COBRAProtein3432 or COBRAProtein881 or COBRAProtein3302 or COBRAProtein1210 or COBRAProtein1246 or COBRAProtein3431 or COBRAProtein3093

506. (E)-cinnamoyl-CoA transfer reaction
   (E)-cinnamoyl-CoA (cinnamoyl_coa_c[c][L]) <-> (E)-cinnamoyl-CoA (cinnamoyl_coa_er[er][L])  (unknownCompartment1)

507. Cinnamoyl-CoA reductase (EC-1.2.1.44)
   CoA + NADP + cinnamaldehyde <-> H + NADPH + (E)-cinnamoyl-CoA  (unknownCompartment1)
   Genes: COBRAProtein41 or COBRAProtein1861 or COBRAProtein795 or COBRAProtein44 or COBRAProtein3056 or COBRAProtein717 or COBRAProtein42 or COBRAProtein3200 or COBRAProtein1391 or COBRAProtein914 or COBRAProtein40 or COBRAProtein1009 or COBRAProtein135 or COBRAProtein43 or COBRAProtein38 or COBRAProtein2510 or COBRAProtein314 or COBRAProtein3442 or COBRAProtein39 or COBRAProtein45 or COBRAProtein37

508. Cinnamoyl-CoA reductase (EC-1.2.1.44)
   NADP + CoA + cinnamaldehyde <-> NADPH + H + (E)-cinnamoyl-CoA  (unknownCompartment1)
   Genes: COBRAProtein41 or COBRAProtein1861 or COBRAProtein795 or COBRAProtein44 or COBRAProtein3056 or COBRAProtein717 or COBRAProtein42 or COBRAProtein3200 or COBRAProtein1391 or COBRAProtein914 or COBRAProtein40 or COBRAProtein1009 or COBRAProtein135 or COBRAProtein43 or COBRAProtein38 or COBRAProtein2510 or COBRAProtein314 or COBRAProtein3442 or COBRAProtein39 or COBRAProtein45 or COBRAProtein37

509. phenylpyruvate aminotransferase (EC-2.6.1)
   L-tyrosine + keto-phenylpyruvate <-> L-phenylalanine + 4-hydroxyphenylpyruvate  (unknownCompartment1)
   Genes: COBRAProtein350 or COBRAProtein1586 or COBRAProtein2991 or COBRAProtein1585 or COBRAProtein2257 or COBRAProtein2993 or COBRAProtein2994 or COBRAProtein3413 or COBRAProtein3412 or COBRAProtein2995 or COBRAProtein2992

510. 4-hydroxyphenylpyruvate decarboxylase
   H + 4-hydroxyphenylpyruvate <-> CO2 + (4-hydroxyphenyl)acetaldehyde  (unknownCompartment1)
   Genes: COBRAProtein1310 or COBRAProtein3100 or COBRAProtein1859 or COBRAProtein2965 or COBRAProtein2225 or COBRAProtein3415 or COBRAProtein3447 or COBRAProtein861

511. (4-hydroxyphenyl)acetaldehyde transfer reaction
   (4-hydroxyphenyl)acetaldehyde (hydrphenylac_cpd_c[c][L]) <-> (4-hydroxyphenyl)acetaldehyde (hydrphenylac_cpd_m[m][L])  (unknownCompartment1)

512. 4-hydroxyphenylpyruvate decarboxylase
   H + 4-hydroxyphenylpyruvate <-> CO2 + (4-hydroxyphenyl)acetaldehyde  (unknownCompartment1)
   Genes: COBRAProtein1310 or COBRAProtein3100 or COBRAProtein1859 or COBRAProtein2965 or COBRAProtein2225 or COBRAProtein3415 or COBRAProtein3447 or COBRAProtein861

513. Aspartate--prephenate aminotransferase (EC-2.6.1.78)
   oxaloacetate + L-arogenate <-> prephenate + L-aspartate  (unknownCompartment1)
   Genes: COBRAProtein1084 or COBRAProtein1547 or COBRAProtein3396

514. L-aspartate transfer reaction
   L-aspartate (l_aspartate_c[c][L]) <-> L-aspartate (l_aspartate_er[er][L])  (unknownCompartment1)

515. aspartate transaminase (EC-2.6.1.1)
   L-aspartate + 2-oxoglutarate <-> L-glutamate + oxaloacetate  (unknownCompartment1)
   Genes: COBRAProtein3120 or COBRAProtein1316 or COBRAProtein1084 or COBRAProtein1460 or COBRAProtein1445 or COBRAProtein1547 or COBRAProtein3184 or COBRAProtein2979 or COBRAProtein2857 or COBRAProtein2698 or COBRAProtein1446 or COBRAProtein3396

516. glutamine synthetase (EC-6.3.1.2)
   L-glutamate + ATP + ammonium -> H + phosphate + ADP + L-glutamine  (unknownCompartment1)
   Genes: COBRAProtein1329 or COBRAProtein1522 or COBRAProtein2367 or COBRAProtein3076 or COBRAProtein2113 or COBRAProtein1787 or COBRAProtein1977 or COBRAProtein885 or COBRAProtein3092 or COBRAProtein3081 or COBRAProtein3077 or COBRAProtein1100 or COBRAProtein3183 or COBRAProtein2776

517. transport of L-glutamine (EC-3.6.3.21)
   H2O + ATP + L-glutamine -> H + ADP + phosphate + L-glutamine  (unknownCompartment1)
   Genes: COBRAProtein2643 or COBRAProtein1647 or COBRAProtein2384 or COBRAProtein1473 or COBRAProtein2913 or COBRAProtein1419 or COBRAProtein543 or COBRAProtein1011 or COBRAProtein1839 or COBRAProtein2795 or COBRAProtein334 or COBRAProtein1405 or COBRAProtein2369 or COBRAProtein670 or COBRAProtein2139 or COBRAProtein2778

518. carbamoyl phosphate synthetase (EC-6.3.5.5)
   H2O + 2 ATP + L-glutamine + hydrogencarbonate -> 2 H + phosphate + L-glutamate + 2 ADP + carbamoyl phosphate  (unknownCompartment1)
   Genes: COBRAProtein2413 or COBRAProtein148 or COBRAProtein1975 or COBRAProtein1799 or COBRAProtein707

519. carbamate kinase
   CO2 + ATP + ammonium <-> 2 H + ADP + carbamoyl phosphate  (unknownCompartment1)

520. 2.6.1.57: aromatic-amino-acid transaminase
   L-glutamate + 4-hydroxyphenylpyruvate -> 2-oxoglutarate + L-tyrosine  (unknownCompartment1)
   Genes: COBRAProtein2857 or COBRAProtein2484 or COBRAProtein2485 or COBRAProtein2957

521. glutamate dehydrogenase NADP
   H2O + L-glutamate + NADP <-> H + ammonium + 2-oxoglutarate + NADPH  (unknownCompartment1)
   Genes: COBRAProtein2839 or COBRAProtein2493 or COBRAProtein2423 or COBRAProtein3270 or COBRAProtein146

522. phenylpyruvate aminotransferase (EC-2.6.1)
   L-tyrosine + keto-phenylpyruvate <-> 4-hydroxyphenylpyruvate + L-phenylalanine  (unknownCompartment1)
   Genes: COBRAProtein350 or COBRAProtein1586 or COBRAProtein2991 or COBRAProtein1585 or COBRAProtein2257 or COBRAProtein2993 or COBRAProtein2994 or COBRAProtein3413 or COBRAProtein3412 or COBRAProtein2995 or COBRAProtein2992

523. NAD-dependent glutamate dehydrogenase (EC-1.4.1.2)
   H2O + NAD + L-glutamate -> H + NADH + ammonium + 2-oxoglutarate  (unknownCompartment1)
   Genes: COBRAProtein2839 or COBRAProtein2493 or COBRAProtein3270 or COBRAProtein2423 or COBRAProtein146

524. glutamate-pyruvate aminotransferase (EC-2.6.1.2)
   L-glutamate + pyruvate -> 2-oxoglutarate + L-alanine  (unknownCompartment1)
   Genes: COBRAProtein158 or COBRAProtein696 or COBRAProtein1991 or COBRAProtein1774 or COBRAProtein1775 or COBRAProtein1989

525. serine--pyruvate aminotransferase (EC-2.6.1.44)
   L-alanine + glyoxylate -> pyruvate + glycine  (unknownCompartment1)
   Genes: COBRAProtein1835 or COBRAProtein2978 or COBRAProtein1087 or COBRAProtein225 or COBRAProtein1991 or COBRAProtein1532 or COBRAProtein1543 or COBRAProtein1315 or COBRAProtein1774

526. 3-mercaptopyruvate:cyanide sulfurtransferase (EC-2.8.1.2)
   3-mercaptopyruvate + hydrogen cyanide <-> H + thiocyanate + pyruvate  (unknownCompartment1)
   Genes: COBRAProtein1102 or COBRAProtein1521

527. thiocyanate transfer reaction
   thiocyanate (hscn_c[c][L]) <-> thiocyanate (hscn_er[er][L])  (unknownCompartment1)

528. pyruvate phosphate dikinase (EC-2.7.9.1)
   phosphate + ATP + pyruvate -> H + diphosphate + AMP + phosphoenolpyruvate  (unknownCompartment1)
   Genes: COBRAProtein1976

529. phosphoenolpyruvate phosphatase (EC-3.1.3.60)
   H2O + phosphoenolpyruvate -> phosphate + pyruvate  (unknownCompartment1)
   Genes: COBRAProtein1198 or COBRAProtein3217 or COBRAProtein957 or COBRAProtein1913 or COBRAProtein1276 or COBRAProtein1297 or COBRAProtein3123 or COBRAProtein441

530. pyruvate kinase (EC-2.7.1.40)
   H + ADP + phosphoenolpyruvate -> ATP + pyruvate  (unknownCompartment1)
   Genes: COBRAProtein1874 or COBRAProtein1976 or COBRAProtein3265 or COBRAProtein2354 or COBRAProtein715 or COBRAProtein2497 or COBRAProtein3 or COBRAProtein1761 or COBRAProtein2159 or COBRAProtein827 or COBRAProtein2014 or COBRAProtein1183 or COBRAProtein255 or COBRAProtein137 or COBRAProtein2180 or COBRAProtein1623 or COBRAProtein1599 or COBRAProtein2333

531. phenylalanine transaminase (EC-2.6.1.57)
   L-glutamate + keto-phenylpyruvate -> 2-oxoglutarate + L-phenylalanine  (unknownCompartment1)
   Genes: COBRAProtein350 or COBRAProtein2991 or COBRAProtein1586 or COBRAProtein2993 or COBRAProtein2257 or COBRAProtein1585 or COBRAProtein2994 or COBRAProtein3413 or COBRAProtein3412 or COBRAProtein2995 or COBRAProtein2992

532. glutaminase (EC-3.5.1.38,EC-3.5.1.2)
   H2O + L-glutamine -> L-glutamate + ammonium  (unknownCompartment1)
   Genes: COBRAProtein2413 or COBRAProtein148 or COBRAProtein1975 or COBRAProtein1799 or COBRAProtein707 or COBRAProtein1811 or COBRAProtein1850 or COBRAProtein2892 or COBRAProtein1858 or COBRAProtein1249 or COBRAProtein2106 or COBRAProtein236 or COBRAProtein2088 or COBRAProtein71 or COBRAProtein773 or COBRAProtein749 or COBRAProtein174 or COBRAProtein2105 or COBRAProtein2674 or COBRAProtein241 or COBRAProtein1076 or COBRAProtein2958 or COBRAProtein1678 or COBRAProtein1306

533. CTP synthase (EC-6.3.4.2)
   H2O + ATP + L-glutamine + UTP -> 2 H + phosphate + L-glutamate + ADP + CTP  (unknownCompartment1)
   Genes: COBRAProtein2105 or COBRAProtein71 or COBRAProtein773 or COBRAProtein2106 or COBRAProtein2674 or COBRAProtein1678

534. oxaloacetate decarboxylase (EC-1.1.1.38,EC-4.1.1.3)
   H + oxaloacetate -> CO2 + pyruvate  (unknownCompartment1)
   Genes: COBRAProtein3186 or COBRAProtein81 or COBRAProtein3148 or COBRAProtein671 or COBRAProtein1439 or COBRAProtein181 or COBRAProtein3366 or COBRAProtein2328 or COBRAProtein3290 or COBRAProtein2515

535. malate dehydrogenase (NADP)
   NADP + (S)-malate <-> H + NADPH + oxaloacetate  (unknownCompartment1)
   Genes: COBRAProtein181 or COBRAProtein3186 or COBRAProtein81 or COBRAProtein671 or COBRAProtein3148 or COBRAProtein2156 or COBRAProtein3366 or COBRAProtein1627 or COBRAProtein1439

536. asparagine synthetase (EC-6.3.1.1)
   ATP + ammonium + L-aspartate -> H + diphosphate + AMP + L-asparagine  (unknownCompartment1)
   Genes: COBRAProtein1858 or COBRAProtein241 or COBRAProtein2088 or COBRAProtein1076

537. asparaginase (EC-3.5.1.38,EC-3.5.1.1)
   H2O + L-asparagine -> ammonium + L-aspartate  (unknownCompartment1)
   Genes: COBRAProtein989 or COBRAProtein1415 or COBRAProtein1950 or COBRAProtein2922 or COBRAProtein512 or COBRAProtein2644 or COBRAProtein2379 or COBRAProtein2589

538. L-aspartate transfer reaction
   L-aspartate (l_aspartate_c[c][L]) <-> L-aspartate (l_aspartate_g[g][L])  (unknownCompartment1)

539. aspartate transaminase (EC-2.6.1.1)
   L-aspartate + 2-oxoglutarate <-> L-glutamate + oxaloacetate  (unknownCompartment1)
   Genes: COBRAProtein3120 or COBRAProtein1316 or COBRAProtein1084 or COBRAProtein1460 or COBRAProtein1445 or COBRAProtein1547 or COBRAProtein3184 or COBRAProtein2979 or COBRAProtein2857 or COBRAProtein2698 or COBRAProtein1446 or COBRAProtein3396

540. glutamate dehydrogenase NADP
   NADP + H2O + L-glutamate <-> NADPH + H + ammonium + 2-oxoglutarate  (unknownCompartment1)
   Genes: COBRAProtein2839 or COBRAProtein2493 or COBRAProtein2423 or COBRAProtein3270 or COBRAProtein146

541. NADP-dependent isocitrate dehydrogenase dehydrogenase
   H + oxalosuccinate <-> CO2 + 2-oxoglutarate  (unknownCompartment1)
   Genes: COBRAProtein873 or COBRAProtein311 or COBRAProtein2104 or COBRAProtein3436 or COBRAProtein1679 or COBRAProtein3380 or COBRAProtein3097

542. glutamate-pyruvate aminotransferase (EC-2.6.1.2)
   pyruvate + L-glutamate -> 2-oxoglutarate + L-alanine  (unknownCompartment1)
   Genes: COBRAProtein158 or COBRAProtein696 or COBRAProtein1991 or COBRAProtein1774 or COBRAProtein1775 or COBRAProtein1989

543. serine--pyruvate aminotransferase (EC-2.6.1.44)
   glyoxylate + L-alanine -> pyruvate + glycine  (unknownCompartment1)
   Genes: COBRAProtein1835 or COBRAProtein2978 or COBRAProtein1087 or COBRAProtein225 or COBRAProtein1991 or COBRAProtein1532 or COBRAProtein1543 or COBRAProtein1315 or COBRAProtein1774

544. pyruvate phosphate dikinase (EC-2.7.9.1)
   ATP + phosphate + pyruvate -> H + diphosphate + AMP + phosphoenolpyruvate  (unknownCompartment1)
   Genes: COBRAProtein1976

545. phosphoenolpyruvate phosphatase (EC-3.1.3.60)
   H2O + phosphoenolpyruvate -> phosphate + pyruvate  (unknownCompartment1)
   Genes: COBRAProtein1198 or COBRAProtein3217 or COBRAProtein957 or COBRAProtein1913 or COBRAProtein1276 or COBRAProtein1297 or COBRAProtein3123 or COBRAProtein441

546. 3-mercaptopyruvate:cyanide sulfurtransferase (EC-2.8.1.2)
   hydrogen cyanide + 3-mercaptopyruvate <-> H + pyruvate + thiocyanate  (unknownCompartment1)
   Genes: COBRAProtein1102 or COBRAProtein1521

547. thiocyanate transfer reaction
   thiocyanate (hscn_c[c][L]) <-> thiocyanate (hscn_g[g][L])  (unknownCompartment1)

548. pyruvate decarboxylase (EC-4.1.1.1)
   H + pyruvate -> CO2 + acetaldehyde  (unknownCompartment1)
   Genes: COBRAProtein1310 or COBRAProtein3100 or COBRAProtein1859 or COBRAProtein2965 or COBRAProtein2225 or COBRAProtein3415 or COBRAProtein3447 or COBRAProtein861

549. alcohol dehydrogenase
   NAD + ethanol <-> H + NADH + acetaldehyde  (unknownCompartment1)
   Genes: COBRAProtein1566 or COBRAProtein1569 or COBRAProtein3273 or COBRAProtein1061 or COBRAProtein3422 or COBRAProtein1062 or COBRAProtein2761 or COBRAProtein2286 or COBRAProtein386 or COBRAProtein1567 or COBRAProtein2285 or COBRAProtein1139 or COBRAProtein1060 or COBRAProtein869 or COBRAProtein3274 or COBRAProtein429 or COBRAProtein3421 or COBRAProtein3226 or COBRAProtein3420 or COBRAProtein632 or COBRAProtein3423 or COBRAProtein1568 or COBRAProtein1574 or COBRAProtein472

550. glutamine synthetase (EC-6.3.1.2)
   ATP + ammonium + L-glutamate -> H + ADP + phosphate + L-glutamine  (unknownCompartment1)
   Genes: COBRAProtein1329 or COBRAProtein1522 or COBRAProtein2367 or COBRAProtein3076 or COBRAProtein2113 or COBRAProtein1787 or COBRAProtein1977 or COBRAProtein885 or COBRAProtein3092 or COBRAProtein3081 or COBRAProtein3077 or COBRAProtein1100 or COBRAProtein3183 or COBRAProtein2776

551. transport of L-glutamine (EC-3.6.3.21)
   H2O + ATP + L-glutamine -> H + ADP + phosphate + L-glutamine  (unknownCompartment1)
   Genes: COBRAProtein2643 or COBRAProtein1647 or COBRAProtein2384 or COBRAProtein1473 or COBRAProtein2913 or COBRAProtein1419 or COBRAProtein543 or COBRAProtein1011 or COBRAProtein1839 or COBRAProtein2795 or COBRAProtein334 or COBRAProtein1405 or COBRAProtein2369 or COBRAProtein670 or COBRAProtein2139 or COBRAProtein2778

552. CTP synthase (EC-6.3.4.2)
   H2O + ATP + UTP + L-glutamine -> 2 H + ADP + phosphate + L-glutamate + CTP  (unknownCompartment1)
   Genes: COBRAProtein2105 or COBRAProtein71 or COBRAProtein773 or COBRAProtein2106 or COBRAProtein2674 or COBRAProtein1678

553. CTP phosphatase (EC-3.6.1.15)
   H2O + CTP -> H + phosphate + CDP  (unknownCompartment1)
   Genes: COBRAProtein984 or COBRAProtein2095 or COBRAProtein2487 or COBRAProtein1012 or COBRAProtein3453 or COBRAProtein3261 or COBRAProtein2811 or COBRAProtein1687 or COBRAProtein1944 or COBRAProtein3263 or COBRAProtein2488 or COBRAProtein3262 or COBRAProtein1109

554. nucleoside diphosphate phosphatase
   H2O + CDP -> H + CMP + phosphate  (unknownCompartment1)
   Genes: COBRAProtein2095 or COBRAProtein2487 or COBRAProtein1012 or COBRAProtein3453 or COBRAProtein2811 or COBRAProtein1687 or COBRAProtein1944 or COBRAProtein3263 or COBRAProtein2488 or COBRAProtein3262 or COBRAProtein3261

555. phenylacetohydroximoyl-glutathione gamma-glutamyl peptidase (EC-3.4.19)
   H2O + (Z)-1-(glutathion-S-yl)-N-hydroxy-2-phenylethan-1-imine <-> L-glutamate + (Z)-1-(L-cysteinyglycin-S-yl)-N-hydroxy-2-phenylethan-1-imine  (unknownCompartment1)
   Genes: COBRAProtein1863 or COBRAProtein3202

556. (Z)-1-(glycylcystein-S-yl)-2-phenyl-acetohydroximate C-S lyase (EC-4.4.1)
   H2O + (Z)-1-(L-cysteinyglycin-S-yl)-N-hydroxy-2-phenylethan-1-imine <-> H + (Z)-2-phenyl-1-thioacetohydroximate + L-seryl-glycine  (unknownCompartment1)
   Genes: COBRAProtein253

557. L-seryl-glycine transfer reaction
   L-seryl-glycine (cpd_12607_c[c][L]) <-> L-seryl-glycine (cpd_12607_g[g][L])  (unknownCompartment1)

558. (Z)-2-phenyl-1-thioacetohydroximate transfer reaction
   (Z)-2-phenyl-1-thioacetohydroximate (phenylacetothiohydroximate_c[c][L]) <-> (Z)-2-phenyl-1-thioacetohydroximate (phenylacetothiohydroximate_g[g][L])  (unknownCompartment1)

559. glycine transaminase (EC-2.6.1.4)
   L-glutamate + glyoxylate -> 2-oxoglutarate + glycine  (unknownCompartment1)
   Genes: COBRAProtein1991 or COBRAProtein225 or COBRAProtein1835 or COBRAProtein1774

560. carbamoyl phosphate synthetase (EC-6.3.5.5)
   H2O + 2 ATP + hydrogencarbonate + L-glutamine -> 2 H + 2 ADP + phosphate + L-glutamate + carbamoyl phosphate  (unknownCompartment1)
   Genes: COBRAProtein2413 or COBRAProtein148 or COBRAProtein1975 or COBRAProtein1799 or COBRAProtein707